Ascorbate and aldarate metabolism in an organism or community that the file does not name
Subsystem of S82_minglc_871_04-11-2021 (andreas-wagner-uzh/community-assembly-2022), a genome-scale metabolic model of an organism or community that the file does not name. It holds 5 reactions.
The model file names no subsystems; reactions are grouped by the subsystem or pathway that their identifiers have in BiGG, VMH, KEGG or MetaCyc, so a group may be only a fragment of its pathway.

- NAD + 2 L-Ascorbate → NADH + H+ + 2 Monodehydroascorbate in the cytosol. NADH:monodehydroascorbate oxidoreductase, no gene assigned.
- H2O + L-Gulonolactone ⇌ Gulonate in the cytosol. L-Gulono-1,4-lactone lactonohydrolase, no gene assigned.
- 2-Dehydro-3-deoxy-L-pentonate ⇌ Pyruvate + gcald in the cytosol. 2-Dehydro-3-deoxy-L-pentanoate glycolaldehyde, no gene assigned.
- Pyruvate + glyclt ⇌ H2O + (4S)-5-Hydroxy-2,4-dioxopentanoate in the cytosol. rxn05974, no gene assigned.
- O2 + L-Gulonolactone → H2O2 + L-xylo-Hexulonolactone in the cytosol. L-gulono-1,4-lactone:oxygen 3-oxidoreductase, no gene assigned.